Alternate Carbon Metabolism in Nitrosococcus watsonii C-113
Subsystem of KBase model GCF_000143085.1, a genome-scale metabolic model of Nitrosococcus watsonii C-113. It holds 5 reactions and 6 genes.
The model file names no subsystems; reactions are grouped by the subsystem or pathway that their identifiers have in BiGG, VMH, KEGG or MetaCyc, so a group may be only a fragment of its pathway.

1. Lactose galactohydrolase, EC 3.2.1.108, 3.2.1.23
   H2O + LACT <=> D-Glucose + Galactose  (cytosol)
   Genes: NWAT_RS11610

2. Amylomaltase (maltohexaose), EC 2.4.1.25
   Maltose + Maltohexaose <=> D-Glucose + Maltoheptaose  (cytosol)
   Genes: NWAT_RS03770

3. Glycolate oxidase
   Glycolate + Ubiquinone-8 <=> Glyoxalate + Ubiquinol-8  (cytosol)
   Genes: NWAT_RS11105 and NWAT_RS03960 and NWAT_RS12705 and NWAT_RS11120

4. Glycolate oxidase
   Glycolate + Menaquinone 8 => Glyoxalate + Menaquinol 8  (cytosol)
   Genes: NWAT_RS11105 and NWAT_RS03960 and NWAT_RS12705 and NWAT_RS11120

5. Glycolate oxidase
   Glycolate + 2-Demethylmenaquinone 8 => Glyoxalate + 2-Demethylmenaquinol 8  (cytosol)
   Genes: NWAT_RS11105 and NWAT_RS03960 and NWAT_RS12705 and NWAT_RS11120

Genes: NWAT_RS11610, NWAT_RS11105, NWAT_RS03960, NWAT_RS12705, NWAT_RS11120, NWAT_RS03770